Arginine and proline metabolism in an organism or community that the file does not name
Subsystem of Automatically generated model for Zebrafish-Liver-het - Zebrafish-Liver-het (SimonLammmm/ad-pd-retinoid), a genome-scale metabolic model of an organism or community that the file does not name. It holds 25 reactions.
The model file names no subsystems; reactions are grouped by the subsystem or pathway that their identifiers have in BiGG, VMH, KEGG or MetaCyc, so a group may be only a fragment of its pathway.

reaction | equation | compartment | EC | gene rule | PMID
S-adenosyl-L-methionine carboxy-lyase [(5-deoxy-5-adenosyl)(3-aminopropyl)methylsulfonium-forming] [cytosol] | S-Adenosyl-L-methionine + H+ → CO2 + S-Adenosylmethioninamine | cytoplasm | 4.1.1.50 | - | -
hydrogen-carbonate:L-glutamine amido-ligase (ADP-forming, carbamate-phosphorylating) [cytosol] | H2O + 2 ATP + L-Glutamine + Bicarbonate → 2 ADP + Phosphate + L-Glutamate + Carbamoyl phosphate | cytoplasm | 6.3.5.5 | - | -
BCAT4, methionine-oxo-acid transaminase [cytosol] | L-Glutamate + 4-Methylthio-2-oxobutanoate → 2-Oxoglutarate + L-Methionine | cytoplasm | 2.6.1.5 | - | -
L-Ornithine:2-oxo-acid aminotransferase [mitochondria] | 2-Oxoglutarate + Ornithine ⇌ L-Glutamate + L-Glutamate 5-semialdehyde | mitochondrial matrix | 2.6.1.13 | - | -
2-(Nomega-L-arginino)succinate arginine-lyase (fumarate-forming) [cytosol] | N(omega)-(L-Arginino)succinate ⇌ L-Arginine + Fumarate | cytoplasm | 4.3.2.1 | - | -
L-Arginine,NADPH:oxygen oxidoreductase (nitric-oxide-forming) [cytosol] | 3 NADPH + 4 O2 + 2 L-Arginine + 3 H+ ⇌ 4 H2O + 3 NADP+ + 2 L-Citrulline + 2 Nitric oxide | cytoplasm | 1.14.13.39 | - | -
L-Arginine,NADPH:oxygen oxidoreductase (N-(omega)-hydroxyarginine-forming) [cytosol] | NADPH + O2 + L-Arginine + H+ → H2O + NADP+ + Nwharg c | cytoplasm | 1.14.13.39 | - | -
N-(omega)-Hydroxyarginine,NADPH:oxygen oxidoreductase (nitric-oxide-forming) [cytosol] | NADPH + 2 O2 + H+ + 2 Nwharg c → 2 H2O + NADP+ + 2 L-Citrulline + 2 Nitric oxide | cytoplasm | 1.14.13.39 | - | -
S-methyl-5'-thioadenosine:phosphate S-methyl-5-thio-alpha-D-ribosyl-transferase [cytosol] | Phosphate + 5-Methylthioadenosine → Adenine + 5-Methylthio-5-deoxy-D-ribose 1-phosphate | cytoplasm | 2.4.2.28 | - | -
5-Methylthio-5-deoxy-D-ribose-1-phosphate ketol-isomerase [cytosol] | 5-Methylthio-5-deoxy-D-ribose 1-phosphate ⇌ 5-Methylthio-5-deoxy-D-ribulose 1-phosphate | cytoplasm | 5.3.1.23 | - | -
S-Methyl-5-thio-D-ribulose-1-phosphate hydro-lyase [cytosol] | 5-Methylthio-5-deoxy-D-ribulose 1-phosphate → H2O + 2,3-Diketo-5-methylthiopentyl-1-phosphate | cytoplasm | 4.2.1.109 | - | -
2,3-diketo-5-methylthio-1-phosphopentane degradation reaction [cytosol] | H2O + 2,3-Diketo-5-methylthiopentyl-1-phosphate → Phosphate + H+ + 1,2-Dihydroxy-5-(methylthio)pent-1-en-3-one | cytoplasm | 3.1.3.77 | - | -
1,2-dihydroxy-5-(methylthio)pent-1-en-3-one:oxygen oxidoreductase (formate-forming) [plasma membrane] | O2 + 1,2-Dihydroxy-5-(methylthio)pent-1-en-3-one ⇌ Formate + 4-Methylthio-2-oxobutanoate | cytoplasm | 1.13.11.54 | - | -
4-Aminobutyraldehyde:NAD+ oxidoreductase [endoplasmic reticulum] | H2O + NADP+ + 4-Aminobutanal → NADPH + H+ + 4-Aminobutanoate | endoplasmic reticulum lumen | 1.2.1.3 | - | -
4-aminobutanal:NAD+ 1-oxidoreductase; [endoplasmic reticulum] | H2O + NAD+ + 4-Aminobutanal ⇌ NADH + H+ + 4-Aminobutanoate | endoplasmic reticulum lumen | 1.2.1.3 | - | -
4-Aminobutyraldehyde:NAD+ oxidoreductase [mitochondria] | H2O + NADP+ + 4-Aminobutanal → NADPH + H+ + 4-Aminobutanoate | mitochondrial matrix | 1.2.1.3 | - | -
4-Aminobutyraldehyde:NAD+ oxidoreductase [peroxisome] | H2O + NADP+ + 4-Aminobutanal → NADPH + H+ + 4-Aminobutanoate | peroxisomal matrix | 1.2.1.3 | - | -
4-aminobutanal:NAD+ 1-oxidoreductase; [peroxisome] | H2O + NAD+ + 4-Aminobutanal ⇌ NADH + H+ + 4-Aminobutanoate | peroxisomal matrix | 1.2.1.3 | - | -
trans-4-Hydroxy-L-proline:NAD+ 5-oxidoreductase [mitochondria] | NAD+ + Trans 4 Hydroxy L proline C5H9NO3 → NADH + H+ + L 1 Pyrroline 3 hydroxy 5 carboxylate C5H6NO3 | mitochondrial matrix | 1.5.1.2 | - | -
trans-4-Hydroxy-L-proline:NADP+ 5-oxidoreductase [mitochondria] | NADP+ + Trans 4 Hydroxy L proline C5H9NO3 ⇌ NADPH + 2 H+ + L 1 Pyrroline 3 hydroxy 5 carboxylate C5H6NO3 | mitochondrial matrix | 1.5.1.2 | - | -
trans-4-Hydroxy-L-proline:(acceptor) oxidoreductase [mitochondria] | FAD + Trans 4 Hydroxy L proline C5H9NO3 → FADH2 + L 1 Pyrroline 3 hydroxy 5 carboxylate C5H6NO3 | mitochondrial matrix | 1.5.99.8 | - | -
L-Proline:NAD+ 5-oxidoreductase [mitochondria] | NAD+ + L-Proline → NADH + H+ + 1-Pyrroline-5-carboxylate | mitochondrial matrix | 1.5.1.2 | - | -
L-Proline:NADP+ 5-oxidoreductase [mitochondria] | NADP+ + L-Proline ⇌ NADPH + H+ + 1-Pyrroline-5-carboxylate | mitochondrial matrix | 1.5.1.2 | - | -
pyrroline-5-carboxylate reductase [mitochondria] | NADH + 2 H+ + 1-Pyrroline-5-carboxylate → NAD+ + L-Proline | mitochondrial matrix | 1.5.1.2 | - | -
L-proline:(acceptor) oxidoreductase [mitochondria] | FAD + L-Proline → FADH2 + 1-Pyrroline-5-carboxylate | mitochondrial matrix | 1.5.99.8 | - | -